Nicotinate and nicotinamide metabolism in an organism or community that the file does not name
Subsystem of PR_RA_Cellulose (itsamit/BovineGut), a genome-scale metabolic model of an organism or community that the file does not name. It holds 28 reactions and 33 genes.
The model file names no subsystems; reactions are grouped by the subsystem or pathway that their identifiers have in BiGG, VMH, KEGG or MetaCyc, so a group may be only a fragment of its pathway.

reaction | equation | compartment | EC | gene rule | PMID
rxn01646_c0ra: N-Ribosylnicotinamide:orthophosphate ribosyltransferase | N-Ribosylnicotinamide + Phosphate <=> H+ + Nicotinamide + Ribose 1-phosphate | c0ra | 2.4.2.1 | fig|6666666.1104744.peg.3000 | -
rxn00941_c0ra: nicotinamide D ribonucleotide diphosphate phospho alpha D ribosyltransferase | PPi + Nicotinamide ribonucleotide <=> Nicotinamide + PRPP | c0ra | 2.4.2.12 | fig|6666666.1104744.peg.2850 | -
rxn02402_c0ra: Nicotinate nucleotide pyrophosphate phosphoribosyltransferase carboxylating | H+ + PRPP + Quinolinate => Nicotinate ribonucleotide + CO2 + PPi | c0ra | 2.4.2.19 | fig|6666666.1104744.peg.3375 | -
rxn02155_c0ra: ATP:nicotinamide-nucleotide adenylyltransferase | ATP + Nicotinate ribonucleotide <=> Deamido-NAD + PPi | c0ra | 2.7.7.1, 2.7.7.18 | fig|6666666.1104744.peg.3345 or fig|6666666.1104744.peg.3345 | -
rxn00138_c0ra: deamido NAD plus ammonia ligase AMP forming | ATP + NH3 + Deamido-NAD => NAD + PPi + AMP + 2 H+ | c0ra | 6.3.1.5, 6.3.5.1 | fig|6666666.1104744.peg.1781 | -
rxn01265_c0ra: Nicotinate D ribonucleotide diphosphate phosphoribosyltransferase | PPi + Nicotinate ribonucleotide <=> PRPP + Niacin | c0ra | 2.4.2.11 | fig|6666666.1104744.peg.3126 | -
rxn01647_c0ra: Nicotinate D-ribonucleoside:orthophosphate ribosyltransferase | Nicotinate D-ribonucleoside + Phosphate <=> H+ + Niacin + Ribose 1-phosphate | c0ra | 2.4.2.1 | fig|6666666.1104744.peg.3000 | -
rxn00938_c0ra: Nicotinamide amidohydrolase | H2O + Nicotinamide => Niacin + NH3 | c0ra | 3.5.1.19, 3.5.1.4 | fig|6666666.1104744.peg.2848 | -
rxn00083_c0ra: NADPH:NAD+ oxidoreductase (B-specific) | NAD + NADPH <=> NADH + NADP | c0ra | 1.6.1.1, 1.6.1.2, 1.6.1.3 | fig|6666666.1104744.peg.1094 or fig|6666666.1104744.peg.1393 | -
rxn01671_c0ra: ATP:N-ribosylnicotinamide 5'-phosphotransferase | ATP + N-Ribosylnicotinamide <=> ADP + H+ + Nicotinamide ribonucleotide | c0ra | 2.7.1.22 | fig|6666666.1104744.peg.3266 | -
rxn00105_c0ra: ATP:nicotinamide-nucleotide adenylyltransferase | ATP + Nicotinamide ribonucleotide <=> NAD + PPi | c0ra | 2.7.7.1, 2.7.7.18 | fig|6666666.1104744.peg.3345 | -
rxn00077_c0ra: ATP:NAD+ 2'-phosphotransferase | ATP + NAD <=> NADP + ADP + H+ | c0ra | 2.7.1.23 | fig|6666666.1104744.peg.2123 | -
rxn00338_c0ra: L aspartate oxygen oxidoreductase | O2 + L-Aspartate => H2O2 + H+ + Iminoaspartate | c0ra | 1.4.3.16 | fig|6666666.1104744.peg.3374 | -
rxn02988_c0ra: glycerone phosphate iminosuccinate alkyltransferase cyclizing | Glycerone-phosphate + Iminoaspartate => Quinolinate + 2 H2O + Phosphate | c0ra | 2.5.1.72 | fig|6666666.1104744.peg.488 | -
rxn00077_c0pr: ATP:NAD+ 2'-phosphotransferase | ATP + NAD <=> NADP + ADP + H+ | c0pr | 2.7.1.23 | fig|6666666.670881.peg.2041 | -
rxn07346_c0pr: 2,6-dihydroxypseudooxynicotinehydrolase | 2,6-Dihydroxypseudooxynicotine + H2O <=> 2,6-Dihydroxypyridine + 4-Methylaminobutyrate + H+ | c0pr | 3.7.1.-, 3.7.1.19 | fig|6666666.670881.peg.1149 | -
rxn00338_c0pr: L aspartate oxygen oxidoreductase | O2 + L-Aspartate => H2O2 + H+ + Iminoaspartate | c0pr | 1.4.3.16 | fig|6666666.670881.peg.2099 | -
rxn02988_c0pr: glycerone phosphate iminosuccinate alkyltransferase cyclizing | Glycerone-phosphate + Iminoaspartate => Quinolinate + 2 H2O + Phosphate | c0pr | 2.5.1.72 | fig|6666666.670881.peg.2648 | -
rxn02402_c0pr: Nicotinate nucleotide pyrophosphate phosphoribosyltransferase carboxylating | H+ + PRPP + Quinolinate => CO2 + PPi + Nicotinate ribonucleotide | c0pr | 2.4.2.19 | fig|6666666.670881.peg.767 or fig|6666666.670881.peg.596 | -
rxn02400_c0pr: Nicotinate D-ribonucleotide phosphohydrolase | Nicotinate ribonucleotide + H2O <=> Nicotinate D-ribonucleoside + Phosphate | c0pr | 3.1.3.5 | fig|6666666.670881.peg.2023 or fig|6666666.670881.peg.1379 or fig|6666666.670881.peg.1755 or fig|6666666.670881.peg.2024 | -
rxn01647_c0pr: Nicotinate D-ribonucleoside:orthophosphate ribosyltransferase | Phosphate + Nicotinate D-ribonucleoside <=> Niacin + H+ + Ribose 1-phosphate | c0pr | 2.4.2.1 | fig|6666666.670881.peg.2109 or fig|6666666.670881.peg.718 or fig|6666666.670881.peg.310 | -
rxn01646_c0pr: N-Ribosylnicotinamide:orthophosphate ribosyltransferase | Phosphate + N-Ribosylnicotinamide <=> Nicotinamide + H+ + Ribose 1-phosphate | c0pr | 2.4.2.1 | fig|6666666.670881.peg.2109 or fig|6666666.670881.peg.718 or fig|6666666.670881.peg.310 | -
rxn02155_c0pr: ATP:nicotinamide-nucleotide adenylyltransferase | ATP + Nicotinate ribonucleotide <=> PPi + Deamido-NAD | c0pr | 2.7.7.1, 2.7.7.18 | fig|6666666.670881.peg.2664 or fig|6666666.670881.peg.1448 or fig|6666666.670881.peg.1865 or fig|6666666.670881.peg.440 or fig|6666666.670881.peg.2882 or fig|6666666.670881.peg.2664 | -
rxn00190_c0pr: Deamido-NAD+:L-glutamine amido-ligase (AMP-forming) | Deamido-NAD + H2O + ATP + L-Glutamine => NAD + PPi + AMP + L-Glutamate + 2 H+ | c0pr | 6.3.5.1 | fig|6666666.670881.peg.843 | -
rxn00138_c0pr: deamido NAD plus ammonia ligase AMP forming | ATP + NH3 + Deamido-NAD => NAD + PPi + AMP + 2 H+ | c0pr | 6.3.1.5, 6.3.5.1 | fig|6666666.670881.peg.843 | -
rxn01670_c0pr: Nicotinamide ribonucleotide phosphohydrolase | Nicotinamide ribonucleotide + H2O => N-Ribosylnicotinamide + Phosphate | c0pr | 3.1.3.5 | fig|6666666.670881.peg.2023 or fig|6666666.670881.peg.1755 or fig|6666666.670881.peg.1379 or fig|6666666.670881.peg.2024 | -
rxn01671_c0pr: ATP:N-ribosylnicotinamide 5'-phosphotransferase | ATP + N-Ribosylnicotinamide <=> ADP + H+ + Nicotinamide ribonucleotide | c0pr | 2.7.1.22 | fig|6666666.670881.peg.2735 | -
rxn00105_c0pr: ATP:nicotinamide-nucleotide adenylyltransferase | ATP + Nicotinamide ribonucleotide <=> NAD + PPi | c0pr | 2.7.7.1, 2.7.7.18 | fig|6666666.670881.peg.2882 or fig|6666666.670881.peg.440 or fig|6666666.670881.peg.1448 or fig|6666666.670881.peg.1865 or fig|6666666.670881.peg.2664 | -

Genes: fig|6666666.1104744.peg.488, fig|6666666.1104744.peg.3375, fig|6666666.1104744.peg.2850, fig|6666666.1104744.peg.2848, fig|6666666.1104744.peg.3345, fig|6666666.1104744.peg.3000, fig|6666666.1104744.peg.1094, fig|6666666.1104744.peg.1393, fig|6666666.1104744.peg.3126, fig|6666666.1104744.peg.3266, fig|6666666.1104744.peg.2123, fig|6666666.1104744.peg.3374, fig|6666666.1104744.peg.1781, fig|6666666.670881.peg.2648, fig|6666666.670881.peg.2023, fig|6666666.670881.peg.1379, fig|6666666.670881.peg.1755, fig|6666666.670881.peg.2024, fig|6666666.670881.peg.843, fig|6666666.670881.peg.767, fig|6666666.670881.peg.596, fig|6666666.670881.peg.2664, fig|6666666.670881.peg.1448, fig|6666666.670881.peg.1865, fig|6666666.670881.peg.440, fig|6666666.670881.peg.2882, fig|6666666.670881.peg.2109, fig|6666666.670881.peg.718, fig|6666666.670881.peg.310, fig|6666666.670881.peg.2735, fig|6666666.670881.peg.2041, fig|6666666.670881.peg.1149, fig|6666666.670881.peg.2099